A KEGG organism pathway
Organism: Bacillus thuringiensis Al Hakam (Prokaryotes > Bacteria > Bacilli > Bacillus) (part 5 of 8)
The steps and any description are KEGG's general ones. This genome's genes are matched to them by orthology.

Reaction sequence 73 (genes listed for only part of it)
4. Adenosine <=> Inosine. Adenosine + H2O <=> Inosine + Ammonia (R01560, EC 3.5.4.4). Catalysed by purine-nucleoside/S-methyl-5'-thioadenosine phosphorylase / adenosine deaminase: BALH_3531.
5. Inosine <=> Hypoxanthine. Inosine + Orthophosphate <=> Hypoxanthine + alpha-D-Ribose 1-phosphate (R01863, EC 2.4.2.1). Catalysed by purine-nucleoside phosphorylase: BALH_3704; purine-nucleoside phosphorylase: BALH_1318; purine-nucleoside/S-methyl-5'-thioadenosine phosphorylase / adenosine deaminase: BALH_3531.
6. Hypoxanthine <=> Xanthine. Reaction R01768 or R01769. No gene is listed for this step.
7. Xanthine <=> Urate. Reaction R02103 or R02107. No gene is listed for this step.

Reaction sequence 74 (genes listed for only part of it)
1. L-Glutamate <=> 4-Aminobutanoate. Reaction R00261. No gene is listed for this step.
2. 4-Aminobutanoate <=> Succinate semialdehyde. 4-Aminobutanoate + 2-Oxoglutarate <=> Succinate semialdehyde + L-Glutamate (R01648, EC 2.6.1.19). Catalysed by 4-aminobutyrate aminotransferase / (S)-3-amino-2-methylpropionate transaminase / 5-aminovalerate transaminase: gabT (BALH_0317).
3. Succinate semialdehyde <=> Succinate. Succinate semialdehyde + NAD+ + H2O <=> Succinate + NADH + H+ (R00713, EC 1.2.1.16). Catalysed by succinate-semialdehyde dehydrogenase / glutarate-semialdehyde dehydrogenase: gadD (BALH_0319). Alternatively: Succinate semialdehyde + NADP+ + H2O <=> Succinate + NADPH + H+ (R00714, EC 1.2.1.16, 1.2.1.79). Catalysed by succinate-semialdehyde dehydrogenase / glutarate-semialdehyde dehydrogenase: gadD.

Reaction sequence 75 (genes listed for only part of it)
1. Pyruvate <=> (R)-2-Methylmalate. Reaction R07399. No gene is listed for this step.
2. (R)-2-Methylmalate <=> 2-Methylmaleate. (R)-2-Methylmalate <=> 2-Methylmaleate + H2O (R03896, EC 4.2.1.35). Catalysed by 3-isopropylmalate/(R)-2-methylmalate dehydratase large subunit: BALH_1257; 3-isopropylmalate/(R)-2-methylmalate dehydratase small subunit: BALH_1258.
3. 2-Methylmaleate <=> D-erythro-3-Methylmalate. 2-Methylmaleate + H2O <=> D-erythro-3-Methylmalate (R03898, EC 4.2.1.35). Catalysed by 3-isopropylmalate/(R)-2-methylmalate dehydratase large subunit: BALH_1257; 3-isopropylmalate/(R)-2-methylmalate dehydratase small subunit: BALH_1258.
4. D-erythro-3-Methylmalate <=> 2-Oxobutanoate. 2-Oxobutanoate + CO2 + NADH + H+ <=> D-erythro-3-Methylmalate + NAD+ (R00994, EC 1.1.1.85). Catalysed by 3-isopropylmalate dehydrogenase: leuB.

Reaction sequence 76 (genes listed for only part of it)
1. 3-Phospho-D-glycerate <=> 3-Phosphonooxypyruvate. 3-Phospho-D-glycerate + NAD+ <=> 3-Phosphonooxypyruvate + NADH + H+ (R01513, EC 1.1.1.95). Catalysed by D-3-phosphoglycerate dehydrogenase / 2-oxoglutarate reductase: serA (BALH_2945).
2. 3-Phosphonooxypyruvate <=> O-Phospho-L-serine. O-Phospho-L-serine + 2-Oxoglutarate <=> 3-Phosphonooxypyruvate + L-Glutamate (R04173, EC 2.6.1.52). Catalysed by phosphoserine aminotransferase: BALH_2946.
3. O-Phospho-L-serine <=> L-Serine. Reaction R00582. No gene is listed for this step.

Reaction sequence 77 (genes listed for only part of it)
1. Triacylglycerol <=> 1,2-Diacyl-sn-glycerol. Triacylglycerol + H2O <=> 1,2-Diacyl-sn-glycerol + Fatty acid (R02250, EC 3.1.1.3). Catalysed by triacylglycerol lipase: BALH_2347, BALH_4427.
2. 1,2-Diacyl-sn-glycerol <=> 1-Acylglycerol. 1,2-Diacyl-sn-glycerol + H2O <=> 1-Acylglycerol + Fatty acid (R02687, EC 3.1.1.3). Catalysed by triacylglycerol lipase: BALH_2347, BALH_4427.
3. 1-Acylglycerol <=> Glycerol. Reaction R01351. No gene is listed for this step.

Reaction sequence 78
1. Starch <=> D-Glucose 1-phosphate. Starch + Orthophosphate <=> Amylose + D-Glucose 1-phosphate (R02111, EC 2.4.1.1). Catalysed by glycogen phosphorylase: glgP (BALH_4428); pullulanase: pulA (BALH_2451), amyX (BALH_4277).
2. D-Glucose 1-phosphate <=> D-Glucose 6-phosphate (R08639, EC 5.4.2.2). Catalysed by phosphoglucomutase: manB (BALH_4459).

Reaction sequence 79 (genes listed for only part of it)
1. GMP <=> Guanosine. GMP + H2O <=> Guanosine + Orthophosphate (R01227, EC 3.1.3.5). Catalysed by 5'-nucleotidase: BALH_3717; 5'-nucleotidase / UDP-sugar diphosphatase: ushA.
2. Guanosine <=> Guanine. Guanosine + Orthophosphate <=> Guanine + alpha-D-Ribose 1-phosphate (R02147, EC 2.4.2.1). Catalysed by purine-nucleoside phosphorylase: BALH_3704; purine-nucleoside phosphorylase: BALH_1318; purine-nucleoside/S-methyl-5'-thioadenosine phosphorylase / adenosine deaminase: BALH_3531.
3. Guanine <=> Xanthine. Reaction R01676. No gene is listed for this step.
4. Xanthine <=> Urate. Reaction R02103 or R02107. No gene is listed for this step.

Further reactions
  Propenoyl-CoA <=> Propanoyl-CoA. Propanoyl-CoA + NADP+ <=> Propenoyl-CoA + NADPH + H+ (R00919, EC 1.3.1.-). Catalysed by acrylyl-CoA reductase (NADPH): BALH_0714.
  (S)-Methylmalonyl-CoA <=> (R)-Methylmalonyl-CoA. (R)-Methylmalonyl-CoA <=> (S)-Methylmalonyl-CoA (R02765, EC 5.1.99.1). Catalysed by methylmalonyl-CoA/ethylmalonyl-CoA epimerase: BALH_1691.
  3-Oxo-OPC8-CoA <=> OPC6-CoA. OPC6-CoA + Acetyl-CoA <=> CoA + 3-Oxo-OPC8-CoA (R07891, EC 2.3.1.16). Catalysed by acetyl-CoA acyltransferase: acaB.
  3-Oxo-OPC6-CoA <=> OPC4-CoA. OPC4-CoA + Acetyl-CoA <=> CoA + 3-Oxo-OPC6-CoA (R07895, EC 2.3.1.16). Catalysed by acetyl-CoA acyltransferase: acaB.
  3-Oxo-OPC4-CoA <=> (+)-7-Isojasmonic acid CoA. (+)-7-Isojasmonic acid CoA + Acetyl-CoA <=> CoA + 3-Oxo-OPC4-CoA (R07899, EC 2.3.1.16). Catalysed by acetyl-CoA acyltransferase: acaB.
  Pyruvate <=> Oxaloacetate. ATP + Pyruvate + HCO3- <=> ADP + Orthophosphate + Oxaloacetate (R00344, EC 6.4.1.1). Catalysed by pyruvate carboxylase: BALH_3575.
  Acetoacetyl-CoA <=> (R)-3-Hydroxybutanoyl-CoA. (R)-3-Hydroxybutanoyl-CoA + NADP+ <=> Acetoacetyl-CoA + NADPH + H+ (R01977, EC 1.1.1.36). Catalysed by acetoacetyl-CoA reductase: phaB (BALH_1179).
  (R)-3-Hydroxybutanoyl-CoA <=> Crotonoyl-CoA. (R)-3-Hydroxybutanoyl-CoA <=> Crotonoyl-CoA + H2O (R03027, EC 4.2.1.55). Catalysed by 3-hydroxybutyryl-CoA dehydratase: BALH_1175, BALH_1708.
  (2S)-Ethylmalonyl-CoA <=> (2R)-Ethylmalonyl-CoA (R09979, EC 5.1.99.1). Catalysed by methylmalonyl-CoA/ethylmalonyl-CoA epimerase: BALH_1691.
  2-Oxoglutarate <=> L-Glutamate. L-Glutamate + NADP+ + H2O <=> 2-Oxoglutarate + Ammonia + NADPH + H+ (R00248, EC 1.4.1.13). Catalysed by glutamate synthase (NADPH) large chain: gltB (BALH_0463).
  D-Erythrose 4-phosphate + Glycerone phosphate <=> Sedoheptulose 1,7-bisphosphate. Sedoheptulose 1,7-bisphosphate <=> Glycerone phosphate + D-Erythrose 4-phosphate (R01829, EC 4.1.2.13). Catalysed by fructose-bisphosphate aldolase, class II: fbaA, BALH_4833.
  5-Aminopentanoate <=> 5-Oxopentanoate. 5-Aminopentanoate + 2-Oxoglutarate <=> 5-Oxopentanoate + L-Glutamate (R02274, EC 2.6.1.48). Catalysed by 4-aminobutyrate aminotransferase / (S)-3-amino-2-methylpropionate transaminase / 5-aminovalerate transaminase: gabT.
  5-Oxopentanoate <=> Glutarate. 5-Oxopentanoate + NAD+ + H2O <=> Glutarate + NADH + H+ (R02401, EC 1.2.1.20). Catalysed by succinate-semialdehyde dehydrogenase / glutarate-semialdehyde dehydrogenase: gadD.
  L-Lysine <=> D-Lysine (R00460, EC 5.1.1.10). Catalysed by amino-acid racemase: racD (BALH_1986), BALH_4328.
  Hydroxypyruvate <=> D-Glycerate. D-Glycerate + NAD+ <=> Hydroxypyruvate + NADH + H+ (R01388, EC 1.1.1.81). Catalysed by glyoxylate/hydroxypyruvate/2-ketogluconate reductase: BALH_4444.
  D-Glycerate <=> 2-Phospho-D-glycerate. D-Glycerate + ATP <=> 2-Phospho-D-glycerate + ADP (R08572, EC 2.7.1.165). Catalysed by glycerate 2-kinase: garK (BALH_0150), BALH_1969.
  2-Phosphoglycolate <=> Glycolate. 2-Phosphoglycolate + H2O <=> Glycolate + Orthophosphate (R01334, EC 3.1.3.18). Catalysed by phosphoglycolate phosphatase: BALH_0316, BALH_1981, BALH_1994.
  Glycolate + Oxygen <=> Glyoxylate + Hydrogen peroxide (R00475, EC 1.1.3.15). Catalysed by glycolate dehydrogenase FAD-linked subunit: glcD (BALH_1159); glycolate dehydrogenase iron-sulfur subunit: glcF (BALH_1158).
  Hydroxypyruvate <=> D-Glycerate. D-Glycerate + NADP+ <=> Hydroxypyruvate + NADPH + H+ (R01392, EC 1.1.1.79, 1.1.1.81). Catalysed by glyoxylate/hydroxypyruvate/2-ketogluconate reductase: BALH_4444.
  Uridine <=> alpha-D-Ribose 1-phosphate. Uridine + Orthophosphate <=> Uracil + alpha-D-Ribose 1-phosphate (R01876, EC 2.4.2.2). Catalysed by pyrimidine-nucleoside phosphorylase: BALH_1676, BALH_3703.
  D-Ribulose 1-phosphate <=> Glycerone phosphate. D-Ribulose 1-phosphate <=> Glycerone phosphate + Glycolaldehyde (R12696, EC 4.1.2.17). Catalysed by L-fuculose-phosphate aldolase: fucA (BALH_0339).
  2-Methoxy-6-all-trans-polyprenyl-1,4-benzoquinol <=> 5-Methoxy-2-methyl-3-(all-trans-polyprenyl)benzene-1,4-diol. S-Adenosyl-L-methionine + 2-Methoxy-6-all-trans-polyprenyl-1,4-benzoquinol <=> S-Adenosyl-L-homocysteine + 5-Methoxy-2-methyl-3-(all-trans-polyprenyl)benzene-1,4-diol (R09737, EC 2.1.1.201). Catalysed by demethylmenaquinone methyltransferase / 2-methoxy-6-polyprenyl-1,4-benzoquinol methylase: BALH_1367.
  UDP-glucose <=> UDP-glucuronate. UDP-glucose + H2O + 2 NAD+ <=> UDP-glucuronate + 2 NADH + 2 H+ (R00286, EC 1.1.1.22). Catalysed by UDPglucose 6-dehydrogenase: ugd (BALH_4694), ugd (BALH_4773).
  Cob(II)yrinate a,c diamide <=> Adenosyl cobyrinate a,c diamide. 2 ATP + 2 Cob(II)yrinate a,c diamide + [Reduced NADPH---hemoprotein reductase] <=> 2 Triphosphate + 2 Adenosyl cobyrinate a,c diamide + [Oxidized NADPH---hemoprotein reductase] (R12184, EC 2.5.1.17). Catalysed by cob(I)alamin adenosyltransferase: BALH_1335.
  (3S)-3-Hydroxyadipyl-CoA <=> 3-Oxoadipyl-CoA. (3S)-3-Hydroxyadipyl-CoA + NAD+ <=> 3-Oxoadipyl-CoA + NADH + H+ (R06941, EC 1.1.1.157). Catalysed by 3-hydroxybutyryl-CoA dehydrogenase: hbd (BALH_4842).
  3-Oxoadipyl-CoA <=> Succinyl-CoA. Succinyl-CoA + Acetyl-CoA <=> CoA + 3-Oxoadipyl-CoA (R00829, EC 2.3.1.16). Catalysed by acetyl-CoA acyltransferase: acaB.
  3,4-Dihydroxy-L-phenylalanine <=> 4,5-seco-Dopa. 3,4-Dihydroxy-L-phenylalanine + Oxygen <=> 4,5-seco-Dopa (R08836, EC 1.13.11.-). Catalysed by 4,5-DOPA dioxygenase extradiol: BALH_1635.
  Oxaloacetate <=> L-Aspartate. L-Aspartate + 2-Oxoglutarate <=> Oxaloacetate + L-Glutamate (R00355, EC 2.6.1.1). Catalysed by aspartate aminotransferase: aspB.
  N-Acetyl-L-citrulline <=> L-Citrulline. N-Acetyl-L-citrulline + H2O <=> Acetate + L-Citrulline (R09107, EC 3.5.1.16). Catalysed by acetylornithine deacetylase: argE.
  Anthraniloyl-CoA <=> 2-Methylquinolin-4-ol. Anthraniloyl-CoA + 2 Malonyl-CoA <=> 2-Methylquinolin-4-ol + 3 CO2 + 3 CoA (R12049, EC 2.3.1.-). Catalysed by acyl carrier protein: BALH_3481.
  Indoleglycerol phosphate <=> Indole. Indoleglycerol phosphate <=> Indole + D-Glyceraldehyde 3-phosphate (R02340, EC 4.2.1.20). Catalysed by tryptophan synthase alpha chain: BALH_1101; tryptophan synthase beta chain: BALH_1100.
  2,3,4,5-Tetrahydrodipicolinate <=> LL-2,6-Diaminoheptanedioate. LL-2,6-Diaminoheptanedioate + 2-Oxoglutarate <=> 2,3,4,5-Tetrahydrodipicolinate + L-Glutamate + H2O (R07613, EC 2.6.1.83). Catalysed by LL-diaminopimelate aminotransferase: aspB (BALH_2602).
  Acetate <=> Acetyl-CoA. ATP + Acetate + CoA <=> AMP + Diphosphate + Acetyl-CoA (R00235, EC 6.2.1.1). Catalysed by acetyl-CoA synthetase: acs (BALH_2294), acsA (BALH_4223), acsA (BALH_4242).
  5,10-Methylenetetrahydrofolate <=> 5-Methyltetrahydrofolate. 5-Methyltetrahydrofolate + NAD+ <=> 5,10-Methylenetetrahydrofolate + NADH + H+ (R07168, EC 1.5.1.54). Catalysed by methionine synthase / methylenetetrahydrofolate reductase (NADH): metE.
  2-Oxo-3-hydroxy-4-phosphobutanoate <=> O-Phospho-4-hydroxy-L-threonine. O-Phospho-4-hydroxy-L-threonine + 2-Oxoglutarate <=> 2-Oxo-3-hydroxy-4-phosphobutanoate + L-Glutamate (R05085, EC 2.6.1.52). Catalysed by phosphoserine aminotransferase: BALH_2946.
  L-4-Hydroxyphenylglycine + L-Arginine + L-Serine <=> Nocardicin G. 5 ATP + 3 L-4-Hydroxyphenylglycine + L-Arginine + L-Serine + H2O <=> 5 AMP + 5 Diphosphate + Nocardicin G + L-4-Hydroxyphenylglycyl-L-arginine (R10880). Catalysed by MbtH protein: BALH_2112.
  2-Dehydro-3-deoxy-D-gluconate <=> 2-Dehydro-3-deoxy-6-phospho-D-gluconate. ATP + 2-Dehydro-3-deoxy-D-gluconate <=> ADP + 2-Dehydro-3-deoxy-6-phospho-D-gluconate (R01541, EC 2.7.1.45). Catalysed by 2-dehydro-3-deoxygluconokinase: kdgK (BALH_4410).
  D-Glyceraldehyde 3-phosphate <=> 3-Phospho-D-glycerate. D-Glyceraldehyde 3-phosphate + NADP+ + H2O <=> 3-Phospho-D-glycerate + NADPH + H+ (R01058, EC 1.2.1.9). Catalysed by glyceraldehyde-3-phosphate dehydrogenase (NADP+): BALH_0771.
  Thiamin monophosphate <=> Thiamine. Thiamin monophosphate + H2O <=> Thiamine + Orthophosphate (R02135, EC 3.1.3.1, 3.1.3.100). Catalysed by alkaline phosphatase: BALH_2686, BALH_3935; ribosome biogenesis GTPase / thiamine phosphate phosphatase: BALH_1778, BALH_3492.
  Thiamine <=> Thiamin diphosphate. ATP + Thiamine <=> AMP + Thiamin diphosphate (R00619, EC 2.7.6.2). Catalysed by thiamine pyrophosphokinase: BALH_3490.
  2-trans,6-trans-Farnesal <=> Farnesoic acid. 2-trans,6-trans-Farnesal + NAD+ + H2O <=> Farnesoic acid + NADH + H+ (R08146, EC 1.2.1.3). Catalysed by aldehyde dehydrogenase (NAD+): BALH_1146, BALH_2540, BALH_3195.
  L-Threonine <=> 2-Oxobutanoate. L-Threonine <=> 2-Oxobutanoate + Ammonia (R00996, EC 4.3.1.19). Catalysed by threonine dehydratase: BALH_1629, BALH_2199.
  7,8-Dihydroneopterin 3'-triphosphate <=> 6-Pyruvoyltetrahydropterin. 7,8-Dihydroneopterin 3'-triphosphate <=> 6-Pyruvoyltetrahydropterin + Triphosphate (R04286, EC 4.2.3.12). Catalysed by 6-pyruvoyltetrahydropterin/6-carboxytetrahydropterin synthase: BALH_1203.
  (2S)-3-Sulfolactaldehyde <=> (S)-3-Sulfolactate. (2S)-3-Sulfolactaldehyde + NADP+ + H2O <=> (S)-3-Sulfolactate + NADPH + H+ (R11678, EC 1.2.1.97). Catalysed by 3-sulfolactaldehyde dehydrogenase: BALH_2052.
  Ammonia <=> L-Glutamine. ATP + L-Glutamate + Ammonia <=> ADP + Orthophosphate + L-Glutamine (R00253, EC 6.3.1.2). Catalysed by glutamine synthetase: BALH_3331.
  (2R)-3-Sulfolactate <=> 3-Sulfopyruvate. (2R)-3-Sulfolactate + NAD+ <=> 3-Sulfopyruvate + NADH + H+ (R07136, EC 1.1.1.37). Catalysed by malate dehydrogenase: mdh.
  L-Arginine <=> L-Ornithine + Urea. L-Arginine + H2O <=> L-Ornithine + Urea (R00551, EC 3.5.3.1). Catalysed by arginase: rocF (BALH_0151).
  L-Aspartate 4-semialdehyde <=> L-2,4-Diaminobutanoate. L-Glutamate + L-Aspartate 4-semialdehyde <=> 2-Oxoglutarate + L-2,4-Diaminobutanoate (R06977, EC 2.6.1.76). Catalysed by diaminobutyrate-2-oxoglutarate transaminase: ectB (BALH_2936).
  Propanoyl-CoA <=> Propenoyl-CoA. Electron-transferring flavoprotein + Propanoyl-CoA <=> Reduced electron-transferring flavoprotein + Propenoyl-CoA (R04432, EC 1.3.8.1). Catalysed by butyryl-CoA dehydrogenase: acdA.
  3-Oxopropanoate <=> Acetyl-CoA. 3-Oxopropanoate + CoA + NAD+ <=> Acetyl-CoA + CO2 + NADH + H+ (R00705, EC 1.2.1.18, 1.2.1.27). Catalysed by malonate-semialdehyde dehydrogenase (acetylating) / methylmalonate-semialdehyde dehydrogenase: BALH_2098, BALH_2259.
  3-Oxopropanoate <=> Acetyl-CoA. 3-Oxopropanoate + CoA + NADP+ <=> Acetyl-CoA + CO2 + NADPH + H+ (R00706, EC 1.2.1.18). Catalysed by malonate-semialdehyde dehydrogenase (acetylating) / methylmalonate-semialdehyde dehydrogenase: BALH_2098, BALH_2259.
  O-Phospho-L-homoserine <=> L-Threonine. O-Phospho-L-homoserine + H2O <=> L-Threonine + Orthophosphate (R01466, EC 4.2.3.1). Catalysed by threonine synthase: thrC (BALH_1742).
  Acetoacetate <=> (R)-3-Hydroxybutanoate. (R)-3-Hydroxybutanoate + NAD+ <=> Acetoacetate + NADH + H+ (R01361, EC 1.1.1.30). Catalysed by 3-hydroxybutyrate dehydrogenase: BALH_3648.
  L-Serine <=> Pyruvate. L-Serine <=> Pyruvate + Ammonia (R00220, EC 4.3.1.17, 4.3.1.19). Catalysed by L-serine dehydratase: sdhA (BALH_2933), sdhB (BALH_2934), BALH_3753, BALH_3754; threonine dehydratase: BALH_1629, BALH_2199.
  3-Aminopropanal <=> beta-Alanine. 3-Aminopropanal + NAD+ + H2O <=> beta-Alanine + NADH + H+ (R00904, EC 1.2.1.3). Catalysed by aldehyde dehydrogenase (NAD+): BALH_1146, BALH_2540, BALH_3195.
  8-Amino-7-(carboxyamino)nonanoate <=> Dethiobiotin. 8-Amino-7-(carboxyamino)nonanoate + ATP <=> Dethiobiotin + ADP + Orthophosphate (R12934, EC 6.3.3.3). Catalysed by dethiobiotin synthetase: BALH_3734.
  Decaprenol phosphate + UDP-N-acetyl-D-glucosamine <=> GlcNAc-pyrophosphoryldecaprenol. UDP-N-acetyl-D-glucosamine + Decaprenol phosphate <=> UMP + GlcNAc-pyrophosphoryldecaprenol (R12075, EC 2.7.8.35). Catalysed by UDP-GlcNAc:undecaprenyl-phosphate/decaprenyl-phosphate GlcNAc-1-phosphate transferase: BALH_4695.
  1D-myo-Inositol 3-phosphate <=> myo-Inositol. 1D-myo-Inositol 3-phosphate + H2O <=> myo-Inositol + Orthophosphate (R01187, EC 3.1.3.25). Catalysed by myo-inositol-1(or 4)-monophosphatase: BALH_3584.
  UDP-alpha-D-galactose <=> UDP-glucose. UDP-glucose <=> UDP-alpha-D-galactose (R00291, EC 5.1.3.2). Catalysed by UDP-glucose 4-epimerase: galE (BALH_4766), galE (BALH_4958).
  1-Acyl-sn-glycerol 3-phosphate <=> Phosphatidate. Phosphatidate + CoA <=> 1-Acyl-sn-glycerol 3-phosphate + Acyl-CoA (R02241, EC 2.3.1.51). Catalysed by 1-acyl-sn-glycerol-3-phosphate acyltransferase: plsC (BALH_0207), BALH_2004.
  [Lipoyl-carrier protein E2]-N6-octanoyl-L-lysine <=> Enzyme N6-(dihydrolipoyl)lysine. [Lipoyl-carrier protein E2]-N6-octanoyl-L-lysine + [Fe-S] cluster scaffold protein carrying a [4Fe-4S]2+ cluster + 2 S-Adenosyl-L-methionine + 2 Reduced [2Fe-2S] ferredoxin + 8 H+ <=> Enzyme N6-(dihydrolipoyl)lysine + [Fe-S] cluster scaffold protein + 2 Hydrogen sulfide + 4 Fe2+ + 2 L-Methionine + 2 5'-Deoxyadenosine + 2 Oxidized [2Fe-2S] ferredoxin (R12423, EC 2.8.1.8). Catalysed by lipoyl synthase: lipA.
  2,5-Dioxopentanoate <=> 2-Oxoglutarate. 2,5-Dioxopentanoate + NADP+ + H2O <=> 2-Oxoglutarate + NADPH + H+ (R00264, EC 1.2.1.3). Catalysed by aldehyde dehydrogenase (NAD+): BALH_1146, BALH_2540, BALH_3195.
  1,6-Anhydro-N-acetyl-beta-muramate <=> N-Acetylmuramic acid 6-phosphate. ATP + 1,6-Anhydro-N-acetyl-beta-muramate + H2O <=> ADP + N-Acetylmuramic acid 6-phosphate (R12755, EC 2.7.1.170). Catalysed by anhydro-N-acetylmuramic acid kinase: BALH_2195.
  dTDP-4-amino-4,6-dideoxy-D-glucose <=> dTDP-4-acetamido-4,6-dideoxy-D-glucose. Acetyl-CoA + dTDP-4-amino-4,6-dideoxy-D-glucose <=> CoA + dTDP-4-acetamido-4,6-dideoxy-D-glucose (R10174, EC 2.3.1.209). Catalysed by dTDP-4-amino-4,6-dideoxy-D-glucose acyltransferase: vioB (BALH_3168).
  Chorismate <=> Prephenate (R01715, EC 5.4.99.5). Catalysed by 3-deoxy-7-phosphoheptulonate synthase / chorismate mutase: BALH_2645.
  Prephenate <=> Phenylpyruvate. Prephenate <=> Phenylpyruvate + H2O + CO2 (R01373, EC 4.2.1.51). Catalysed by prephenate dehydratase: pheA (BALH_4015).
  Phenylpyruvate <=> L-Phenylalanine. L-Phenylalanine + 2-Oxoglutarate <=> Phenylpyruvate + L-Glutamate (R00694, EC 2.6.1.1, 2.6.1.9). Catalysed by aspartate aminotransferase: aspB; histidinol-phosphate aminotransferase: BALH_1372, BALH_2643.
  Prephenate <=> 3-(4-Hydroxyphenyl)pyruvate. Prephenate + NAD+ <=> 3-(4-Hydroxyphenyl)pyruvate + CO2 + NADH + H+ (R01728, EC 1.3.1.12). Catalysed by prephenate dehydrogenase: BALH_2642.
  alpha-D-Glucose 6-phosphate <=> D-Glucose 1-phosphate. D-Glucose 1-phosphate <=> alpha-D-Glucose 6-phosphate (R00959, EC 5.4.2.2). Catalysed by phosphoglucomutase: manB.
  Fe-coproporphyrin III <=> Heme. Fe-coproporphyrin III + 2 S-Adenosyl-L-methionine <=> Heme + 2 CO2 + 2 5'-Deoxyadenosine + 2 L-Methionine (R12002, EC 1.3.98.6). Catalysed by AdoMet-dependent heme synthase: BALH_1651.
  L-Ornithine <=> D-Ornithine (R00672, EC 5.1.1.10). Catalysed by amino-acid racemase: racD, BALH_4328.
  L-Arogenate <=> L-Phenylalanine. L-Arogenate <=> L-Phenylalanine + H2O + CO2 (R00691, EC 4.2.1.51). Catalysed by prephenate dehydratase: pheA.
  L-Glutamate 5-semialdehyde <=> L-Glutamate. L-Glutamate 5-semialdehyde + NADP+ + H2O <=> L-Glutamate + NADPH + H+ (R13148, EC 1.2.1.88). Catalysed by 1-pyrroline-5-carboxylate dehydrogenase: rocA (BALH_0301).
  Nitrate <=> Nitrite. Nitrate + Hydroquinone <=> Nitrite + Quinone + H2O (R09497, EC 1.7.5.1). Catalysed by nitrate reductase / nitrite oxidoreductase, alpha subunit: BALH_1887; nitrate reductase / nitrite oxidoreductase, beta subunit: BALH_1889; nitrate reductase gamma subunit: BALH_1891.
  UDP-N-acetyl-alpha-D-glucosamine <=> UDP-N-acetyl-D-mannosamine (R00420, EC 5.1.3.14). Catalysed by UDP-N-acetylglucosamine 2-epimerase (non-hydrolysing): BALH_4693.
  Hexadecanoic acid <=> Palmitoyl-CoA. ATP + Hexadecanoic acid + CoA <=> AMP + Palmitoyl-CoA + Diphosphate (R01280, EC 6.2.1.3). Catalysed by long-chain-fatty-acid---CoA ligase: fadD (BALH_0970), lcfA (BALH_4110).
  Ubiquinone + NADH + H+ => Ubiquinol + NAD+. Ubiquinone + NADH + H+ + 4 H+ <=> Ubiquinol + NAD+ + 4 H+ (R11945, EC 7.1.1.2). Catalysed by NADH-quinone oxidoreductase subunit B: nuoB (BALH_4802); NADH-quinone oxidoreductase subunit C: nuoC (BALH_4801); NADH-quinone oxidoreductase subunit D: nuoD (BALH_4800); NADH-quinone oxidoreductase subunit H: nuoH (BALH_4799); NADH-quinone oxidoreductase subunit J: nuoJ (BALH_4798); NADH-quinone oxidoreductase subunit L: nuoL (BALH_4797); NADH-quinone oxidoreductase subunit M: nuoM (BALH_4796); NADH-quinone oxidoreductase subunit N: nuoN (BALH_4794).
  D-Ribose 5-phosphate <=> 5-Phospho-alpha-D-ribose 1-diphosphate. ATP + D-Ribose 5-phosphate <=> AMP + 5-Phospho-alpha-D-ribose 1-diphosphate (R01049, EC 2.7.6.1). Catalysed by ribose-phosphate pyrophosphokinase: prs (BALH_0045).
  D-Ribose 5-phosphate + D-Glyceraldehyde 3-phosphate + L-Glutamine <=> Pyridoxal phosphate. D-Ribose 5-phosphate + D-Glyceraldehyde 3-phosphate + L-Glutamine <=> Pyridoxal phosphate + L-Glutamate + 3 H2O + Orthophosphate (R10089, EC 4.3.3.6). Catalysed by pyridoxal 5'-phosphate synthase pdxS subunit: pdxA (BALH_0011); pyridoxal 5'-phosphate synthase pdxT subunit: pdxT (BALH_0012).
  2-Oxoadipate <=> Glutaryl-CoA. 2-Oxoadipate + CoA + NAD+ <=> Glutaryl-CoA + CO2 + NADH + H+ (R01933, EC 1.2.1.-). Catalysed by dihydrolipoyl dehydrogenase: acoL, pdhD, bfmbC; 2-oxoglutarate dehydrogenase E2 component (dihydrolipoamide succinyltransferase): BALH_1112.
  Malonyl-[acyl-carrier protein] + Hexadecanoyl-[acp] <=> 3-Oxostearoyl-[acp]. Hexadecanoyl-[acp] + Malonyl-[acyl-carrier protein] <=> 3-Oxostearoyl-[acp] + Acyl-carrier protein + CO2 (R07762, EC 2.3.1.179). Catalysed by 3-oxoacyl-[acyl-carrier-protein] synthase II: BALH_1037.
  3-Oxostearoyl-[acp] <=> (3R)-3-Hydroxyoctadecanoyl-[acyl-carrier protein]. 3-Oxostearoyl-[acp] + NADPH + H+ <=> (3R)-3-Hydroxyoctadecanoyl-[acyl-carrier protein] + NADP+ (R07763, EC 1.1.1.100). Catalysed by 3-oxoacyl-[acyl-carrier protein] reductase: BALH_0171, BALH_1622, BALH_3007, BALH_3196, BALH_3413, BALH_3482, fabG.
  (3R)-3-Hydroxyoctadecanoyl-[acyl-carrier protein] <=> (2E)-Octadecenoyl-[acp]. (3R)-3-Hydroxyoctadecanoyl-[acyl-carrier protein] <=> (2E)-Octadecenoyl-[acp] + H2O (R07764, EC 2.3.1.-, 4.2.1.-). Catalysed by 3-hydroxyacyl-[acyl-carrier-protein] dehydratase: fabZ.
  (2E)-Octadecenoyl-[acp] <=> Octadecanoyl-[acyl-carrier protein]. (2E)-Octadecenoyl-[acp] + NADH + H+ <=> Octadecanoyl-[acyl-carrier protein] + NAD+ (R07765, EC 1.3.1.9). Catalysed by enoyl-[acyl-carrier protein] reductase I: BALH_1080.
  Octanoic acid <=> [Lipoyl-carrier protein E2]-N6-octanoyl-L-lysine. ATP + Octanoic acid + Lipoyl-carrier protein E2 <=> [Lipoyl-carrier protein E2]-N6-octanoyl-L-lysine + AMP + Diphosphate (R12429, EC 6.3.1.20). Catalysed by lipoate---protein ligase: BALH_0968.
  Retinol <=> Retinal. Retinol + NAD+ <=> Retinal + NADH + H+ (R02124, EC 1.1.1.1). Catalysed by S-(hydroxymethyl)glutathione dehydrogenase / alcohol dehydrogenase: BALH_2794; alcohol dehydrogenase, propanol-preferring: BALH_2027.
  CoA <=> Acyl-carrier protein. CoA + Apo-[acyl-carrier protein] <=> Adenosine 3',5'-bisphosphate + Acyl-carrier protein (R01625, EC 2.7.8.7, 2.7.8.-). Catalysed by holo-[acyl-carrier protein] synthase: acpS (BALH_0235); 4'-phosphopantetheinyl transferase: BALH_2114.
  Butanoyl-CoA <=> Acetoacetyl-CoA. Butanoyl-CoA + Acetoacetate <=> Butanoic acid + Acetoacetyl-CoA (R01365, EC 2.8.3.9). Catalysed by acetate CoA/acetoacetate CoA-transferase alpha subunit: BALH_2057; acetate CoA/acetoacetate CoA-transferase beta subunit: BALH_2058.
  Acetoacetyl-CoA <=> Acetoacetate. Acetoacetyl-CoA + Acetate <=> Acetoacetate + Acetyl-CoA (R01359, EC 2.8.3.8). Catalysed by acetate CoA/acetoacetate CoA-transferase alpha subunit: BALH_2057; acetate CoA/acetoacetate CoA-transferase beta subunit: BALH_2058.
  Acetoacetyl-CoA <=> (S)-3-Hydroxybutanoyl-CoA. (S)-3-Hydroxybutanoyl-CoA + NADP+ <=> Acetoacetyl-CoA + NADPH + H+ (R01976, EC 1.1.1.157). Catalysed by 3-hydroxybutyryl-CoA dehydrogenase: hbd.
  (R)-3-Hydroxybutanoyl-CoA <=> Poly-beta-hydroxybutyrate. n (R)-3-Hydroxybutanoyl-CoA <=> Poly-beta-hydroxybutyrate + n CoA (R04254, EC 2.3.1.304). Catalysed by poly[(R)-3-hydroxyalkanoate] polymerase subunit PhaC: BALH_1180.
  3-Oxopropanoate <=> beta-Alanine. beta-Alanine + 2-Oxoglutarate <=> 3-Oxopropanoate + L-Glutamate (R00908, EC 2.6.1.19). Catalysed by 4-aminobutyrate aminotransferase / (S)-3-amino-2-methylpropionate transaminase / 5-aminovalerate transaminase: gabT.
  Propanoyl-CoA <=> Propanoyl phosphate. Propanoyl-CoA + Orthophosphate <=> Propanoyl phosphate + CoA (R00921, EC 2.3.1.8). Catalysed by phosphate acetyltransferase: pta.
  Propanoyl-CoA <=> 2-Methylacetoacetyl-CoA. Propanoyl-CoA + Acetyl-CoA <=> CoA + 2-Methylacetoacetyl-CoA (R00927, EC 2.3.1.16). Catalysed by acetyl-CoA acyltransferase: acaB.
  Propanoyl-CoA <=> Enzyme N6-(S-propyldihydrolipoyl)lysine. Propanoyl-CoA + Enzyme N6-(dihydrolipoyl)lysine <=> CoA + Enzyme N6-(S-propyldihydrolipoyl)lysine (R10998, EC 2.3.1.168). Catalysed by 2-oxoisovalerate dehydrogenase E2 component (dihydrolipoyl transacylase): bfmbB.
  Fumarate <=> L-Aspartate. L-Aspartate <=> Fumarate + Ammonia (R00490, EC 4.3.1.1). Catalysed by aspartate ammonia-lyase: aspA (BALH_0548), aspA (BALH_1582), aspA (BALH_2796).
  L-Glutamate <=> L-Glutamine. L-Glutamine + H2O <=> L-Glutamate + Ammonia (R00256, EC 3.5.1.2, 6.3.5.5). Catalysed by glutaminase: glsA (BALH_0436), BALH_2817; carbamoyl-phosphate synthase large subunit: BALH_3516; carbamoyl-phosphate synthase small subunit: BALH_3517; phosphoribosylformylglycinamidine synthase subunit PurQ / glutaminase: purQ.
  2-Oxoglutaramate <=> 2-Oxoglutarate. 2-Oxoglutaramate + H2O <=> 2-Oxoglutarate + Ammonia (R00269, EC 3.5.1.3). Catalysed by omega-amidase: BALH_3651.
  L-Glutamate <=> D-Glutamate (R00260, EC 5.1.1.3). Catalysed by glutamate racemase: murI (BALH_4075).
  2-Oxoglutarate <=> L-Glutamate. 2 L-Glutamate + NADP+ <=> L-Glutamine + 2-Oxoglutarate + NADPH + H+ (R00114, EC 1.4.1.13). Catalysed by glutamate synthase (NADPH) large chain: gltB.
  L-Glutamate <=> (S)-1-Pyrroline-5-carboxylate. (S)-1-Pyrroline-5-carboxylate + NAD+ + 2 H2O <=> L-Glutamate + NADH + H+ (R00707, EC 1.2.1.88). Catalysed by 1-pyrroline-5-carboxylate dehydrogenase: rocA.
  2-Oxoglutarate <=> L-Glutamate. L-Glutamate + NAD+ + H2O <=> 2-Oxoglutarate + Ammonia + NADH + H+ (R00243, EC 1.4.1.2). Catalysed by glutamate dehydrogenase: gdhA (BALH_1347).
  Glyoxylate <=> Glycolate. Glycolate + NADP+ <=> Glyoxylate + NADPH + H+ (R00465, EC 1.1.1.79). Catalysed by glyoxylate/hydroxypyruvate/2-ketogluconate reductase: BALH_4444.
  (4R)-4-Hydroxy-2-oxoglutarate <=> L-erythro-4-Hydroxyglutamate. L-erythro-4-Hydroxyglutamate + 2-Oxoglutarate <=> (4R)-4-Hydroxy-2-oxoglutarate + L-Glutamate (R05052, EC 2.6.1.1). Catalysed by aspartate aminotransferase: aspB.
  L-erythro-4-Hydroxyglutamate <=> L-1-Pyrroline-3-hydroxy-5-carboxylate. L-1-Pyrroline-3-hydroxy-5-carboxylate + NAD+ + 2 H2O <=> L-erythro-4-Hydroxyglutamate + NADH + H+ (R04444, EC 1.2.1.88). Catalysed by 1-pyrroline-5-carboxylate dehydrogenase: rocA.
  L-erythro-4-Hydroxyglutamate <=> L-1-Pyrroline-3-hydroxy-5-carboxylate. L-1-Pyrroline-3-hydroxy-5-carboxylate + NADP+ + 2 H2O <=> L-erythro-4-Hydroxyglutamate + NADPH + H+ (R04445, EC 1.2.1.88). Catalysed by 1-pyrroline-5-carboxylate dehydrogenase: rocA.
  L-erythro-4-Hydroxyglutamate <=> L-4-Hydroxyglutamate semialdehyde. L-erythro-4-Hydroxyglutamate + NADH + H+ <=> L-4-Hydroxyglutamate semialdehyde + NAD+ + H2O (R05051, EC 1.2.1.88). Catalysed by 1-pyrroline-5-carboxylate dehydrogenase: rocA.
  (4R)-4-Hydroxy-2-oxoglutarate <=> L-erythro-4-Hydroxyglutamate. D-Aspartate + (4R)-4-Hydroxy-2-oxoglutarate <=> Oxaloacetate + L-erythro-4-Hydroxyglutamate (R05053, EC 2.6.1.21). Catalysed by D-alanine transaminase: daaA (BALH_2017), dat (BALH_4731).
  Glyoxylate <=> Glycolate. Glycolate + Acceptor <=> Glyoxylate + Reduced acceptor (R00476, EC 1.1.99.14). Catalysed by glycolate dehydrogenase FAD-linked subunit: glcD; glycolate dehydrogenase iron-sulfur subunit: glcF.
  Pyridoxine <=> Pyridoxine phosphate. ATP + Pyridoxine <=> ADP + Pyridoxine phosphate (R01909, EC 2.7.1.35). Catalysed by pyridoxine kinase: thiD (BALH_4913).
  Glycine <=> L-2-Amino-3-oxobutanoic acid. Acetyl-CoA + Glycine <=> CoA + L-2-Amino-3-oxobutanoic acid (R00371, EC 2.3.1.29). Catalysed by glycine C-acetyltransferase: kbl (BALH_0558).
  Ammonia <=> Hydroxylamine. Ammonia + NAD+ + H2O <=> Hydroxylamine + NADH + H+ (R00143, EC 1.7.99.1). Catalysed by hydroxylamine reductase: BALH_3092.
  Ammonia <=> Carbamoyl phosphate. ATP + Ammonia + HCO3- <=> ADP + Carbamoyl phosphate + H2O (R00150, EC 2.7.2.2). Catalysed by carbamate kinase: arcC (BALH_0366).
  L-Aspartate <=> D-Aspartate (R00491, EC 5.1.1.13). Catalysed by aspartate racemase: asp (BALH_2374).

This pathway is Metabolic pathways - Bacillus thuringiensis Al Hakam.
KEGG pathway btl01100
